Metabolic pathways - Rhodovulum sp. P5 (part 7 of 8)
KEGG pathway rhc01100
Organism: Rhodovulum sp. P5 (Prokaryotes > Bacteria > Alphaproteobacteria > Rhodovulum)
Derived from the reference map by orthology, which does not show that the pathway is active here.

Further reactions
CTP <=> CMP. CTP + H2O <=> CMP + Diphosphate (R00515, EC 3.6.1.9, 3.6.1.-). Catalysed by nucleoside triphosphate diphosphatase: RGUI_1522; nucleoside triphosphate pyrophosphatase: RGUI_1133, RGUI_2459.
CMP <=> Cytidine. CMP + H2O <=> Cytidine + Orthophosphate (R00511, EC 3.1.3.5). Catalysed by 5'/3'-nucleotidase: RGUI_1853; 5'-nucleotidase / UDP-sugar diphosphatase: RGUI_0726.
Cytidine <=> Uridine. Cytidine + H2O <=> Uridine + Ammonia (R01878, EC 3.5.4.5). Catalysed by cytidine deaminase: RGUI_0931.
Uracil <=> Cytosine. Cytosine + H2O <=> Uracil + Ammonia (R00974, EC 3.5.4.1). Catalysed by cytosine/creatinine deaminase: RGUI_4348.
Uracil <=> Pseudouridine 5'-phosphate. Uracil + D-Ribose 5-phosphate <=> Pseudouridine 5'-phosphate + H2O (R01055, EC 4.2.1.70). Catalysed by pseudouridylate synthase: RGUI_0278.
CDP <=> CMP. ATP + CMP <=> ADP + CDP (R00512, EC 2.7.4.25). Catalysed by CMP/dCMP kinase: RGUI_0547.
dCTP <=> dUTP. dCTP + H2O <=> dUTP + Ammonia (R02325, EC 3.5.4.13). Catalysed by dCTP deaminase: RGUI_0754.
dUDP <=> dUMP. ATP + dUMP <=> ADP + dUDP (R02098, EC 2.7.4.9). Catalysed by dTMP kinase: RGUI_3776.
Glutaconyl-1-CoA <=> Crotonoyl-CoA. Glutaconyl-1-CoA <=> Crotonoyl-CoA + CO2 (R03028, EC 1.3.8.6, 7.2.4.5). Catalysed by carboxybiotin decarboxylase: RGUI_1051.
D-Lysine <=> 6-Amino-2-oxohexanoate. D-Lysine + 2-Oxo acid <=> 6-Amino-2-oxohexanoate + D-Amino acid (R02851, EC 2.6.1.21). Catalysed by D-alanine transaminase: RGUI_3148.
L-Serine <=> Dehydroalanine. L-Serine <=> Dehydroalanine + H2O (R00590, EC 4.3.1.17). Catalysed by L-serine dehydratase: RGUI_0461.
L-Serine <=> 5,10-Methylenetetrahydromethanopterin. L-Serine + 5,6,7,8-Tetrahydromethanopterin <=> 5,10-Methylenetetrahydromethanopterin + Glycine + H2O (R09099, EC 2.1.2.1). Catalysed by glycine hydroxymethyltransferase: RGUI_0462, RGUI_3737.
N-Acetyl-D-glucosamine <=> N-Acetyl-alpha-D-glucosamine 1-phosphate. N-Acetyl-D-glucosamine + ATP <=> N-Acetyl-alpha-D-glucosamine 1-phosphate + ADP (R08968, EC 2.7.1.162, 2.7.1.-). Catalysed by N-acetylmuramate 1-kinase: RGUI_2445.
Chitobiose <=> N-Acetyl-D-glucosamine. Chitobiose + H2O <=> 2 N-Acetyl-D-glucosamine (R00022, EC 3.2.1.52). Catalysed by beta-N-acetylhexosaminidase: RGUI_0760.
Uroporphyrinogen I <=> Coproporphyrinogen I. Uroporphyrinogen I <=> Coproporphyrinogen I + 4 CO2 (R04972, EC 4.1.1.37). Catalysed by uroporphyrinogen decarboxylase: RGUI_2030.
Protoporphyrin <=> Magnesium protoporphyrin. ATP + Protoporphyrin + Magnesium cation + H2O <=> ADP + Orthophosphate + Magnesium protoporphyrin + 2 H+ (R03877, EC 6.6.1.1). Catalysed by magnesium chelatase subunit H: RGUI_1984; magnesium chelatase subunit D: RGUI_1972; magnesium chelatase subunit I: RGUI_1971.
Links NADPH + Magnesium protoporphyrin monomethyl ester and NADP+ + Divinylprotochlorophyllide. Magnesium protoporphyrin monomethyl ester + 3 NADPH + 3 H+ + 3 Oxygen <=> Divinylprotochlorophyllide + 3 NADP+ + 5 H2O (R10068, EC 1.14.13.81). Catalysed by magnesium-protoporphyrin IX monomethyl ester (oxidative) cyclase: RGUI_1977.
Divinylprotochlorophyllide <=> Protochlorophyllide. Divinylprotochlorophyllide + 2 H+ <=> Protochlorophyllide (R06271). Catalysed by divinyl protochlorophyllide a 8-vinyl-reductase: RGUI_4000.
Chlorophyllide <=> Chlorophyll a. Chlorophyllide + Phytyl diphosphate <=> Chlorophyll a + Diphosphate (R06284, EC 2.5.1.62). Catalysed by chlorophyll/bacteriochlorophyll a synthase: RGUI_1990.
Protochlorophyllide <=> Chlorophyllide. Chlorophyllide + Oxidized ferredoxin + 2 ADP + 2 Orthophosphate <=> Protochlorophyllide + Reduced ferredoxin + 2 ATP + 2 H2O (R06282, EC 1.3.7.7). Catalysed by light-independent protochlorophyllide reductase subunit L: RGUI_1983; light-independent protochlorophyllide reductase subunit N: RGUI_1986; light-independent protochlorophyllide reductase subunit B: RGUI_1985.
Divinylprotochlorophyllide <=> Protochlorophyllide. Divinylprotochlorophyllide + NADPH + H+ <=> Protochlorophyllide + NADP+ (R06896, EC 1.3.1.75). Catalysed by divinyl chlorophyllide a 8-vinyl-reductase: RGUI_2175.
Heme O <=> Heme A. Heme O + H2O + 2 Acceptor <=> Heme A + 2 Reduced acceptor (R07412, EC 1.17.99.9). Catalysed by heme a synthase: RGUI_1003.
Hydroxyproline <=> L-1-Pyrroline-3-hydroxy-5-carboxylate. Hydroxyproline + NAD+ <=> L-1-Pyrroline-3-hydroxy-5-carboxylate + NADH + H+ (R03291, EC 1.5.1.2). Catalysed by pyrroline-5-carboxylate reductase: RGUI_4033.
Hydroxyproline <=> L-1-Pyrroline-3-hydroxy-5-carboxylate. Hydroxyproline + NADP+ <=> L-1-Pyrroline-3-hydroxy-5-carboxylate + NADPH + H+ (R03293, EC 1.5.1.2). Catalysed by pyrroline-5-carboxylate reductase: RGUI_4033.
alpha-D-Ribose 1-phosphate <=> D-Ribose 5-phosphate (R01057, EC 5.4.2.2, 5.4.2.7). Catalysed by phosphoglucomutase: RGUI_1793; phosphopentomutase: RGUI_0929.
UMP <=> UTP. UTP + H2O <=> UMP + Diphosphate (R00662, EC 3.6.1.9, 3.6.1.-). Catalysed by nucleoside triphosphate diphosphatase: RGUI_1522; nucleoside triphosphate pyrophosphatase: RGUI_1133, RGUI_2459.
UMP <=> Uridine. UMP + H2O <=> Uridine + Orthophosphate (R00963, EC 3.1.3.5). Catalysed by 5'/3'-nucleotidase: RGUI_1853; 5'-nucleotidase / UDP-sugar diphosphatase: RGUI_0726.
UMP <=> Uracil. UMP + Diphosphate <=> Uracil + 5-Phospho-alpha-D-ribose 1-diphosphate (R00966, EC 2.4.2.9). Catalysed by uracil phosphoribosyltransferase: RGUI_0927.
Thiamin diphosphate <=> Thiamin triphosphate. Thiamin diphosphate + ADP <=> Thiamin triphosphate + AMP (R11319, EC 2.7.4.3). Catalysed by adenylate kinase: RGUI_1363.
Inositol 1-phosphate <=> myo-Inositol. Inositol 1-phosphate + H2O <=> myo-Inositol + Orthophosphate (R01185, EC 3.1.3.25). Catalysed by myo-inositol-1(or 4)-monophosphatase: RGUI_3284, RGUI_3698.
2-Polyprenyl-6-methoxyphenol <=> 2-Polyprenyl-6-methoxy-1,4-benzoquinone. 2-Polyprenyl-6-methoxyphenol + Oxygen <=> 2-Polyprenyl-6-methoxy-1,4-benzoquinone + H2O (R08773, EC 1.14.13.-). Catalysed by 2-octaprenyl-6-methoxyphenol hydroxylase: RGUI_2363, RGUI_3376.
2-Polyprenyl-6-methoxy-1,4-benzoquinone <=> 2-Polyprenyl-3-methyl-6-methoxy-1,4-benzoquinone. 2-Polyprenyl-6-methoxy-1,4-benzoquinone + S-Adenosyl-L-methionine <=> 2-Polyprenyl-3-methyl-6-methoxy-1,4-benzoquinone + S-Adenosyl-L-homocysteine (R08774). Catalysed by demethylmenaquinone methyltransferase / 2-methoxy-6-polyprenyl-1,4-benzoquinol methylase: RGUI_2243.
Links Ubiquinol and Ubiquinone. 2 Ubiquinol + Oxygen + 4 H+ <=> 2 Ubiquinone + 2 H2O + 4 H+ (R11325, EC 7.1.1.7). Catalysed by cytochrome bd ubiquinol oxidase subunit I: RGUI_2024; cytochrome bd ubiquinol oxidase subunit II: RGUI_2025.
meso-2,6-Diaminoheptanedioate <=> UDP-N-acetylmuramoyl-L-alanyl-gamma-D-glutamyl-meso-2,6-diaminopimelate. ATP + UDP-N-acetylmuramoyl-L-alanyl-D-glutamate + meso-2,6-Diaminoheptanedioate <=> ADP + Orthophosphate + UDP-N-acetylmuramoyl-L-alanyl-gamma-D-glutamyl-meso-2,6-diaminopimelate (R02788, EC 6.3.2.13). Catalysed by UDP-N-acetylmuramoyl-L-alanyl-D-glutamate--2,6-diaminopimelate ligase: RGUI_1908.
UDP-N-acetylmuramoyl-L-alanyl-gamma-D-glutamyl-meso-2,6-diaminopimelate <=> UDP-N-acetylmuramoyl-L-alanyl-D-glutamyl-6-carboxy-L-lysyl-D-alanyl-D-alanine. ATP + UDP-N-acetylmuramoyl-L-alanyl-gamma-D-glutamyl-meso-2,6-diaminopimelate + D-Alanyl-D-alanine <=> ADP + Orthophosphate + UDP-N-acetylmuramoyl-L-alanyl-D-glutamyl-6-carboxy-L-lysyl-D-alanyl-D-alanine (R04617, EC 6.3.2.10). Catalysed by UDP-N-acetylmuramoyl-tripeptide--D-alanyl-D-alanine ligase: RGUI_1907.
UDP-N-acetylmuramoyl-L-alanyl-D-glutamyl-6-carboxy-L-lysyl-D-alanyl-D-alanine <=> Undecaprenyl-diphospho-N-acetylmuramoyl-L-alanyl-D-glutamyl-meso-2,6-diaminopimeloyl-D-alanyl-D-alanine. UDP-N-acetylmuramoyl-L-alanyl-D-glutamyl-6-carboxy-L-lysyl-D-alanyl-D-alanine + di-trans,poly-cis-Undecaprenyl phosphate <=> UMP + Undecaprenyl-diphospho-N-acetylmuramoyl-L-alanyl-D-glutamyl-meso-2,6-diaminopimeloyl-D-alanyl-D-alanine (R05630, EC 2.7.8.13). Catalysed by phospho-N-acetylmuramoyl-pentapeptide-transferase: RGUI_1906.
Undecaprenyl-diphospho-N-acetylmuramoyl-L-alanyl-D-glutamyl-meso-2,6-diaminopimeloyl-D-alanyl-D-alanine <=> Undecaprenyl-diphospho-N-acetylmuramoyl-(N-acetylglucosamine)-L-alanyl-D-glutamyl-meso-2,6-diaminopimeloyl-D-alanyl-D-alanine. Undecaprenyl-diphospho-N-acetylmuramoyl-L-alanyl-D-glutamyl-meso-2,6-diaminopimeloyl-D-alanyl-D-alanine + UDP-N-acetyl-alpha-D-glucosamine <=> Undecaprenyl-diphospho-N-acetylmuramoyl-(N-acetylglucosamine)-L-alanyl-D-glutamyl-meso-2,6-diaminopimeloyl-D-alanyl-D-alanine + UDP (R05032, EC 2.4.1.227). Catalysed by UDP-N-acetylglucosamine--N-acetylmuramyl-(pentapeptide) pyrophosphoryl-undecaprenol N-acetylglucosamine transferase: RGUI_1898.
UDP-glucose <=> D-Glucose 1-phosphate. UDP-glucose + H2O <=> UMP + D-Glucose 1-phosphate (R00287, EC 3.6.1.9). Catalysed by nucleoside triphosphate diphosphatase: RGUI_1522.
Sucrose <=> D-Glucose + D-Fructose. Sucrose + H2O <=> D-Fructose + D-Glucose (R00801, EC 3.2.1.20). Catalysed by alpha-glucosidase: RGUI_4304.
Sucrose <=> D-Glucose 1-phosphate. Sucrose + Orthophosphate <=> D-Fructose + D-Glucose 1-phosphate (R00803, EC 2.4.1.7). Catalysed by sucrose phosphorylase: RGUI_2018.
Cellobiose <=> D-Glucose. Cellobiose + H2O <=> 2 D-Glucose (R00306, EC 3.2.1.21). Catalysed by beta-glucosidase: RGUI_4300.
Cellodextrin <=> Cellobiose. Cellodextrin + (n-2) H2O <=> (n-2) D-Glucose + Cellobiose (R02887, EC 3.2.1.21). Catalysed by beta-glucosidase: RGUI_4300.
beta-D-Glucoside <=> D-Glucose. beta-D-Glucoside + H2O <=> D-Glucose + ROH (R03527, EC 3.2.1.21). Catalysed by beta-glucosidase: RGUI_4300.
D-Glucuronolactone <=> D-Glucarate. D-Glucuronolactone + NAD+ + 2 H2O <=> D-Glucarate + NADH + H+ (R02957, EC 1.2.1.3). Catalysed by aldehyde dehydrogenase (NAD+): RGUI_0497, RGUI_2379, RGUI_3724, RGUI_4280.
2-Dehydro-3-deoxy-L-arabinonate <=> 2,5-Dioxopentanoate. 2-Dehydro-3-deoxy-L-arabinonate <=> 2,5-Dioxopentanoate + H2O (R02278, EC 4.2.1.43). Catalysed by 2-keto-3-deoxy-L-arabinonate dehydratase: RGUI_3959.
O-Succinyl-L-homoserine <=> L-Homocysteine. O-Succinyl-L-homoserine + Hydrogen sulfide <=> L-Homocysteine + Succinate (R01288, EC 2.5.1.-). Catalysed by O-succinylhomoserine sulfhydrylase: RGUI_1185.
Indole-3-acetaldehyde <=> Indole-3-acetate. Indole-3-acetaldehyde + NAD+ + H2O <=> Indole-3-acetate + NADH + H+ (R02678, EC 1.2.1.3). Catalysed by aldehyde dehydrogenase (NAD+): RGUI_0497, RGUI_2379, RGUI_3724, RGUI_4280.
(Indol-3-yl)acetamide <=> Indole-3-acetate. (Indol-3-yl)acetamide + H2O <=> Indole-3-acetate + Ammonia (R03096, EC 3.5.1.4). Catalysed by amidase: RGUI_4104.
Phenylacetyl-CoA <=> Phenylacetic acid. Phenylacetyl-CoA + H2O <=> Phenylacetic acid + CoA (R09840, EC 3.1.2.-). Catalysed by acyl-CoA thioesterase: RGUI_3882.
L-Formylkynurenine <=> Formylanthranilate. L-Formylkynurenine + H2O <=> Formylanthranilate + L-Alanine (R03936, EC 3.7.1.3). Catalysed by kynureninase: RGUI_3452.
Anthranilate <=> L-Kynurenine. L-Kynurenine + H2O <=> Anthranilate + L-Alanine (R00987, EC 3.7.1.3). Catalysed by kynureninase: RGUI_3452.
3-Hydroxyanthranilate <=> Cinnavalininate. 2 3-Hydroxyanthranilate + 4 Oxygen <=> Cinnavalininate + 2 Superoxide + 2 Hydrogen peroxide + 2 H+ (R02670, EC 1.11.1.21). Catalysed by catalase-peroxidase: RGUI_2725.
Nicotinate D-ribonucleotide <=> Nicotinate. Nicotinate D-ribonucleotide + Diphosphate + ADP + Orthophosphate <=> Nicotinate + 5-Phospho-alpha-D-ribose 1-diphosphate + ATP + H2O + H+ (R01724, EC 6.3.4.21). Catalysed by nicotinate phosphoribosyltransferase: RGUI_2689.
Nicotinate <=> Nicotinamide. Nicotinamide + H2O <=> Nicotinate + Ammonia (R01268, EC 3.5.1.19). Catalysed by nicotinamidase/pyrazinamidase: RGUI_2690.
Nicotinate D-ribonucleotide <=> Deamino-NAD+. Deamino-NAD+ + H2O <=> AMP + Nicotinate D-ribonucleotide (R03004, EC 3.6.1.22, 3.6.1.9). Catalysed by NAD+ diphosphatase: RGUI_1255; nucleoside triphosphate diphosphatase: RGUI_1522.
Nicotinate D-ribonucleotide <=> Nicotinate D-ribonucleoside. Nicotinate D-ribonucleotide + H2O <=> Nicotinate D-ribonucleoside + Orthophosphate (R03346, EC 3.1.3.5). Catalysed by 5'/3'-nucleotidase: RGUI_1853; 5'-nucleotidase / UDP-sugar diphosphatase: RGUI_0726.
Nicotinate D-ribonucleoside <=> Nicotinate. Nicotinate D-ribonucleoside + Orthophosphate <=> Nicotinate + alpha-D-Ribose 1-phosphate + H+ (R02295, EC 2.4.2.1). Catalysed by purine-nucleoside phosphorylase: RGUI_0612.
NAD+ <=> NADP+. ATP + NAD+ <=> ADP + NADP+ (R00104, EC 2.7.1.23). Catalysed by NAD+ kinase: RGUI_3738.
NAD+ <=> Nicotinamide. NAD+ + Histone N6-acetyl-L-lysine + H2O <=> Nicotinamide + Histone-L-lysine + O-Acetyl-ADP-ribose + H+ (R10633, EC 2.3.1.286). Catalysed by NAD-dependent protein deacetylase/lipoamidase: RGUI_4042.
NAD+ <=> Nicotinamide. NAD+ + Protein N6-acetyl-L-lysine + H2O <=> Nicotinamide + Protein lysine + O-Acetyl-ADP-ribose + H+ (R10634, EC 2.3.1.286). Catalysed by NAD-dependent protein deacetylase/lipoamidase: RGUI_4042.
NAD+ <=> NADP+. NADPH + NAD+ + H+ <=> NADP+ + NADH + H+ (R13176, EC 7.1.1.1). Catalysed by proton-translocating NAD(P)+ transhydrogenase subunit alpha: RGUI_3454; proton-translocating NAD(P)+ transhydrogenase subunit beta: RGUI_3455.
dGDP <=> dGTP. dGTP + Pyruvate <=> dGDP + Phosphoenolpyruvate (R01858, EC 2.7.1.40). Catalysed by pyruvate kinase: RGUI_3152.
dGDP <=> dGMP. ATP + dGMP <=> ADP + dGDP (R02090, EC 2.7.4.8). Catalysed by guanylate kinase: RGUI_0295.
dCDP <=> dCMP. ATP + dCMP <=> ADP + dCDP (R01665, EC 2.7.4.25). Catalysed by CMP/dCMP kinase: RGUI_0547.
2-(alpha-D-Mannosyl)-3-phosphoglycerate <=> 2-O-(alpha-D-Mannosyl)-D-glycerate. 2-(alpha-D-Mannosyl)-3-phosphoglycerate + H2O <=> 2-O-(alpha-D-Mannosyl)-D-glycerate + Orthophosphate (R05790, EC 3.1.3.70). Catalysed by mannosyl-3-phosphoglycerate phosphatase: RGUI_0582.
L-Alanine <=> Pyruvate. L-Alanine + NAD+ + H2O <=> Pyruvate + Ammonia + NADH + H+ (R00396, EC 1.4.1.1). Catalysed by alanine dehydrogenase: RGUI_1434.
L-Alanine <=> D-Alanine (R00401, EC 5.1.1.1). Catalysed by alanine racemase: RGUI_1844.
Formate <=> CO2. Formate + NAD+ <=> H+ + CO2 + NADH (R00519, EC 1.17.1.9). Catalysed by formate dehydrogenase major subunit: RGUI_3506, RGUI_3709; formate dehydrogenase iron-sulfur subunit: RGUI_3507, RGUI_3708; formate dehydrogenase subunit delta: RGUI_3504; formate dehydrogenase subunit gamma: RGUI_3508, RGUI_3707.
4-Guanidinobutanamide <=> 4-Guanidinobutanoate. 4-Guanidinobutanamide + H2O <=> 4-Guanidinobutanoate + Ammonia (R03180, EC 3.5.1.4). Catalysed by amidase: RGUI_4104.
D-Arginine <=> 5-Guanidino-2-oxopentanoate. D-Arginine + 2-Oxo acid <=> 5-Guanidino-2-oxopentanoate + D-Amino acid (R02924, EC 2.6.1.21). Catalysed by D-alanine transaminase: RGUI_3148.
L-Arginine <=> Octopine. Octopine + H2O + Acceptor <=> L-Arginine + Pyruvate + Reduced acceptor (R12707). Catalysed by octopine oxidase subunit A: RGUI_0218; octopine oxidase subunit B: RGUI_0216.
Indole <=> L-Tryptophan. L-Serine + Indole <=> L-Tryptophan + H2O (R00674, EC 4.2.1.20). Catalysed by tryptophan synthase alpha chain: RGUI_1468; tryptophan synthase beta chain: RGUI_0540; tryptophan synthase beta chain: RGUI_2433.
3-Dehydroshikimate <=> Shikimate. Shikimate + NAD+ <=> 3-Dehydroshikimate + NADH + H+ (R06847, EC 1.1.1.24). Catalysed by quinate/shikimate dehydrogenase (NAD+): RGUI_2714.
Pyridoxal phosphate <=> Pyridoxamine phosphate. Pyridoxamine phosphate + H2O + Oxygen <=> Pyridoxal phosphate + Ammonia + Hydrogen peroxide (R00277, EC 1.4.3.5). Catalysed by pyridoxamine 5'-phosphate oxidase: RGUI_1489.
Pyridoxamine phosphate <=> Pyridoxamine. ATP + Pyridoxamine <=> ADP + Pyridoxamine phosphate (R02493, EC 2.7.1.35). Catalysed by pyridoxine kinase: RGUI_0573.
O-Phospho-L-serine <=> L-Cysteine. O-Phospho-L-serine + Hydrogen sulfide <=> L-Cysteine + Orthophosphate (R07274, EC 2.5.1.47). Catalysed by cysteine synthase: RGUI_1021, RGUI_3143.
Thymine <=> Thymidine. Thymidine + Orthophosphate <=> Thymine + 2-Deoxy-D-ribose 1-phosphate (R01570, EC 2.4.2.4). Catalysed by thymidine phosphorylase: RGUI_0930.
Thymidine <=> dTMP. ATP + Thymidine <=> ADP + dTMP (R01567, EC 2.7.1.21). Catalysed by thymidine kinase: RGUI_3727.
dTTP <=> dTMP. dTTP + H2O <=> dTMP + Diphosphate (R11323, EC 3.6.1.9, 3.6.1.-). Catalysed by nucleoside triphosphate diphosphatase: RGUI_1522; nucleoside triphosphate pyrophosphatase: RGUI_1133, RGUI_2459.
Thymidine <=> dTMP. dTMP + H2O <=> Thymidine + Orthophosphate (R01569, EC 3.1.3.5, 3.1.3.89). Catalysed by 5'/3'-nucleotidase: RGUI_1853; 5'-nucleotidase: RGUI_2436; 5'-nucleotidase / UDP-sugar diphosphatase: RGUI_0726.
3-Hydroxypimeloyl-CoA <=> 3-Oxopimeloyl-CoA. 3-Hydroxypimeloyl-CoA + NAD+ <=> 3-Oxopimeloyl-CoA + NADH + H+ (R05305, EC 1.1.1.35). Catalysed by 3-hydroxyacyl-CoA dehydrogenase / enoyl-CoA hydratase / 3-hydroxybutyryl-CoA epimerase: RGUI_0920; 3-hydroxyacyl-CoA dehydrogenase: RGUI_0224.
Biotin <=> Biotinyl-5'-AMP. ATP + Biotin <=> Diphosphate + Biotinyl-5'-AMP (R01074, EC 6.3.4.15). Catalysed by BirA family transcriptional regulator, biotin operon repressor / biotin---[acetyl-CoA-carboxylase] ligase: RGUI_0417.
Biotinyl-5'-AMP <=> Holo-[carboxylase]. Biotinyl-5'-AMP + Apo-[carboxylase] <=> AMP + Holo-[carboxylase] (R05145, EC 6.3.4.15). Catalysed by BirA family transcriptional regulator, biotin operon repressor / biotin---[acetyl-CoA-carboxylase] ligase: RGUI_0417.
(S)-Allantoin <=> (R)(-)-Allantoin (R03925, EC 5.1.99.3). Catalysed by allantoin racemase: RGUI_1333.
(S)-Ureidoglycine <=> (S)-Ureidoglycolate. (S)-Ureidoglycine + H2O <=> (S)-Ureidoglycolate + Ammonia (R05554, EC 3.5.3.26). Catalysed by (S)-ureidoglycine aminohydrolase: RGUI_3394.
(S)-Ureidoglycolate <=> Urea. (S)-Ureidoglycolate <=> Glyoxylate + Urea (R00776, EC 4.3.2.3). Catalysed by ureidoglycolate lyase: RGUI_3395.
Urea <=> HCO3-. Urea + 2 H2O <=> HCO3- + 2 Ammonia (R13420, EC 3.5.1.5). Catalysed by urease subunit alpha: RGUI_3409; urease subunit beta: RGUI_3406; urease subunit gamma: RGUI_3404.
HCO3- <=> CO2. HCO3- + H+ <=> CO2 + H2O (R10092, EC 4.2.1.1). Catalysed by carbonic anhydrase: RGUI_3327.
Maltose <=> D-Glucose. Maltose + H2O <=> 2 D-Glucose (R00028, EC 3.2.1.20). Catalysed by alpha-glucosidase: RGUI_4304.
Maltose <=> D-Glucose. Amylose + n D-Glucose <=> n Maltose (R05196, EC 2.4.1.25). Catalysed by 4-alpha-glucanotransferase: RGUI_0389.
4a-Hydroxytetrahydrobiopterin <=> Dihydrobiopterin. 4a-Hydroxytetrahydrobiopterin <=> Dihydrobiopterin + H2O (R04734, EC 4.2.1.96). Catalysed by 4a-hydroxytetrahydrobiopterin dehydratase: RGUI_2147.
Naringenin <=> Naringenin 7-O-beta-D-glucoside. Naringenin 7-O-beta-D-glucoside + H2O <=> Naringenin + beta-D-Glucose (R13081, EC 3.2.1.21). Catalysed by beta-glucosidase: RGUI_4300.
1-Hydroxy-1,2-dihydrolycopene <=> 3,4-Dihydroanhydrorhodovibrin. 1-Hydroxy-1,2-dihydrolycopene + S-Adenosyl-L-methionine <=> 3,4-Dihydroanhydrorhodovibrin + S-Adenosyl-L-homocysteine (R07527, EC 2.1.1.210). Catalysed by demethylspheroidene O-methyltransferase: RGUI_1963.
3,4-Dihydroanhydrorhodovibrin <=> 3',4'-Dihydrorhodovibrin. 3,4-Dihydroanhydrorhodovibrin + H2O <=> 3',4'-Dihydrorhodovibrin (R07528, EC 4.2.1.131). Catalysed by carotenoid 1,2-hydratase: RGUI_1966.
3',4'-Dihydrorhodovibrin <=> 3,4,3',4'-Tetrahydrospirilloxanthin. 3',4'-Dihydrorhodovibrin + S-Adenosyl-L-methionine <=> 3,4,3',4'-Tetrahydrospirilloxanthin + S-Adenosyl-L-homocysteine (R07529, EC 2.1.1.210). Catalysed by demethylspheroidene O-methyltransferase: RGUI_1963.
Spirilloxanthin <=> 2-Ketospirilloxanthin. Spirilloxanthin + 2 Oxygen + 4 Reduced ferredoxin + 4 H+ <=> 2-Ketospirilloxanthin + 3 H2O + 4 Oxidized ferredoxin (R07525, EC 1.14.15.9). Catalysed by spheroidene monooxygenase: RGUI_1970.
2-Ketospirilloxanthin <=> 2,2'-Diketospirilloxanthin. 2-Ketospirilloxanthin + 2 Oxygen + 4 Reduced ferredoxin + 4 H+ <=> 2,2'-Diketospirilloxanthin + 3 H2O + 4 Oxidized ferredoxin (R07526, EC 1.14.15.9). Catalysed by spheroidene monooxygenase: RGUI_1970.
(S)-4-Hydroxymandelonitrile <=> Dhurrin. Dhurrin + H2O <=> (S)-4-Hydroxymandelonitrile + beta-D-Glucose (R10035, EC 3.2.1.21). Catalysed by beta-glucosidase: RGUI_4300.
Reduced FMN <=> Dimethylbenzimidazole. Reduced FMN + Oxygen <=> Dimethylbenzimidazole + D-Erythrose 4-phosphate + H2O (R09083, EC 1.13.11.79). Catalysed by 5,6-dimethylbenzimidazole synthase: RGUI_2964.
Methylamine <=> Formaldehyde. Methylamine + H2O + 2 Amicyanin <=> Formaldehyde + Ammonia + 2 Reduced amicyanin + 2 H+ (R00606, EC 1.4.9.1). Catalysed by quinohemoprotein amine dehydrogenase: RGUI_4107.
S-(Hydroxymethyl)glutathione <=> S-Formylglutathione. S-(Hydroxymethyl)glutathione + NAD+ <=> S-Formylglutathione + NADH + H+ (R06983, EC 1.1.1.284). Catalysed by S-(hydroxymethyl)glutathione dehydrogenase / alcohol dehydrogenase: RGUI_0958.
S-Formylglutathione <=> Formate. S-Formylglutathione + H2O <=> Formate + Glutathione (R00527, EC 3.1.2.12). Catalysed by S-formylglutathione hydrolase: RGUI_0957, RGUI_2154.
Methylamine <=> N-Methyl-L-glutamate. Methylamine + L-Glutamate <=> Ammonia + N-Methyl-L-glutamate (R01586, EC 2.1.1.21). Catalysed by methylamine---glutamate N-methyltransferase subunit A: RGUI_3212; methylamine---glutamate N-methyltransferase subunit B: RGUI_3211; methylamine---glutamate N-methyltransferase subunit C: RGUI_3210.
N-Methyl-L-glutamate <=> Formaldehyde. N-Methyl-L-glutamate + Acceptor + H2O <=> L-Glutamate + Formaldehyde + Reduced acceptor (R00609, EC 1.5.99.5). Catalysed by methylglutamate dehydrogenase subunit A: RGUI_3208; methylglutamate dehydrogenase subunit B: RGUI_3207; methylglutamate dehydrogenase subunit C: RGUI_3206; methylglutamate dehydrogenase subunit D: RGUI_3205.
D-Galacturonate <=> D-Galactaro-1,5-lactone. D-Galacturonate + NAD+ <=> D-Galactaro-1,5-lactone + NADH + H+ (R10841, EC 1.1.1.203). Catalysed by uronate dehydrogenase: RGUI_3939.
D-Galactaro-1,4-lactone <=> 5-Dehydro-4-deoxy-D-glucarate (R10847, EC 5.5.1.27). Catalysed by D-galactarolactone cycloisomerase: RGUI_3938.
Molybdoenzyme molybdenum cofactor <=> Guanylyl molybdenum cofactor. Molybdoenzyme molybdenum cofactor + GTP <=> Guanylyl molybdenum cofactor + Diphosphate (R11581, EC 2.7.7.77). Catalysed by molybdenum cofactor guanylyltransferase: RGUI_3702.
Sarcosine <=> Betaine. 2 S-Adenosyl-L-methionine + Sarcosine <=> 2 S-Adenosyl-L-homocysteine + Betaine (R10061, EC 2.1.1.157). Catalysed by sarcosine/dimethylglycine N-methyltransferase: RGUI_2989.
5-Oxoproline <=> L-Glutamate. ATP + 5-Oxoproline + 2 H2O <=> ADP + Orthophosphate + L-Glutamate (R00251, EC 3.5.2.9). Catalysed by 5-oxoprolinase (ATP-hydrolysing) subunit A: RGUI_2570; 5-oxoprolinase (ATP-hydrolysing) subunit B: RGUI_3266; 5-oxoprolinase (ATP-hydrolysing) subunit C: RGUI_3267.
Propanoate <=> Propanoyl-CoA. ATP + Propanoate + CoA <=> AMP + Diphosphate + Propanoyl-CoA (R00925, EC 6.2.1.1, 6.2.1.17). Catalysed by acetyl-CoA synthetase: RGUI_0234, RGUI_0589, RGUI_3976; propionyl-CoA synthetase: RGUI_1779, RGUI_1780.
Propanoate <=> Propanoyl phosphate. ATP + Propanoate <=> ADP + Propanoyl phosphate (R01353, EC 2.7.2.1). Catalysed by acetate kinase: RGUI_3627.
D-Tagatose 6-phosphate <=> D-Tagatose 1,6-bisphosphate. D-Tagatose 6-phosphate + ATP <=> D-Tagatose 1,6-bisphosphate + ADP (R03236, EC 2.7.1.11). Catalysed by 6-phosphofructokinase 2: RGUI_0563.
D-Tagatose 6-phosphate <=> D-Tagatose 1,6-bisphosphate. CTP + D-Tagatose 6-phosphate <=> CDP + D-Tagatose 1,6-bisphosphate (R03237, EC 2.7.1.11). Catalysed by 6-phosphofructokinase 2: RGUI_0563.
D-Tagatose 6-phosphate <=> D-Tagatose 1,6-bisphosphate. UTP + D-Tagatose 6-phosphate <=> UDP + D-Tagatose 1,6-bisphosphate (R03238, EC 2.7.1.11). Catalysed by 6-phosphofructokinase 2: RGUI_0563.
D-Tagatose 6-phosphate <=> D-Tagatose 1,6-bisphosphate. ITP + D-Tagatose 6-phosphate <=> IDP + D-Tagatose 1,6-bisphosphate (R03239, EC 2.7.1.11). Catalysed by 6-phosphofructokinase 2: RGUI_0563.
myo-Inositol 4-phosphate <=> myo-Inositol. myo-Inositol 4-phosphate + H2O <=> myo-Inositol + Orthophosphate (R01186, EC 3.1.3.25). Catalysed by myo-inositol-1(or 4)-monophosphatase: RGUI_3284, RGUI_3698.
N-Carbamoylputrescine <=> Putrescine. N-Carbamoylputrescine + H2O <=> Putrescine + CO2 + Ammonia (R01152, EC 3.5.1.53). Catalysed by N-carbamoylputrescine amidase: RGUI_1999.
4-Aminobutyraldehyde <=> 4-Aminobutanoate. 4-Aminobutyraldehyde + NADP+ + H2O <=> 4-Aminobutanoate + NADPH + H+ (R01986, EC 1.2.1.3). Catalysed by aldehyde dehydrogenase (NAD+): RGUI_0497, RGUI_2379, RGUI_3724, RGUI_4280.
4-Aminobutyraldehyde <=> 4-Aminobutanoate. 4-Aminobutyraldehyde + NAD+ + H2O <=> 4-Aminobutanoate + NADH + H+ (R02549, EC 1.2.1.3). Catalysed by aldehyde dehydrogenase (NAD+): RGUI_0497, RGUI_2379, RGUI_3724, RGUI_4280.
Putrescine <=> 4-Aminobutyraldehyde. Putrescine + Pyruvate <=> 4-Aminobutyraldehyde + L-Alanine (R08714, EC 2.6.1.113). Catalysed by putrescine---pyruvate transaminase: RGUI_4285.
3,4-Dihydroxymandelaldehyde <=> 3,4-Dihydroxyphenylethyleneglycol. 3,4-Dihydroxyphenylethyleneglycol + NAD+ <=> 3,4-Dihydroxymandelaldehyde + NADH + H+ (R04880, EC 1.1.1.1). Catalysed by S-(hydroxymethyl)glutathione dehydrogenase / alcohol dehydrogenase: RGUI_0958; alcohol dehydrogenase, propanol-preferring: RGUI_3476.
Creatine <=> Sarcosine. Creatine + H2O <=> Sarcosine + Urea (R01566, EC 3.5.3.3). Catalysed by creatinase: RGUI_0492.
Creatinine <=> N-Methylhydantoin. Creatinine + H2O <=> N-Methylhydantoin + Ammonia (R02922, EC 3.5.4.21). Catalysed by cytosine/creatinine deaminase: RGUI_4348.
L-Glutamate 5-semialdehyde <=> L-Glutamate. L-Glutamate 5-semialdehyde + NAD+ + H2O <=> L-Glutamate + NADH + H+ (R00245, EC 1.2.1.88). Catalysed by RHH-type transcriptional regulator, proline utilization regulon repressor / proline dehydrogenase / delta 1-pyrroline-5-carboxylate dehydrogenase: RGUI_2606.
3'-Phosphoadenylyl sulfate <=> Adenylyl sulfate. 3'-Phosphoadenylyl sulfate + H2O <=> Adenylyl sulfate + Orthophosphate (R00508, EC 3.1.3.7). Catalysed by 3'(2'), 5'-bisphosphate nucleotidase: RGUI_2559.
Galactitol <=> D-Tagatose. Galactitol + NAD+ <=> D-Tagatose + NADH + H+ (R02928, EC 1.1.1.16). Catalysed by galactitol 2-dehydrogenase / sorbitol dehydrogenase: RGUI_0089.
sn-Glycerol 3-phosphate <=> Glycerone phosphate. sn-Glycerol 3-phosphate + NAD+ <=> Glycerone phosphate + NADH + H+ (R00842, EC 1.1.1.94). Catalysed by glycerol-3-phosphate dehydrogenase (NAD(P)+): RGUI_2400, RGUI_2427.
sn-Glycerol 3-phosphate <=> Glycerone phosphate. sn-Glycerol 3-phosphate + NADP+ <=> Glycerone phosphate + NADPH + H+ (R00844, EC 1.1.1.94). Catalysed by glycerol-3-phosphate dehydrogenase (NAD(P)+): RGUI_2400, RGUI_2427.
sn-Glycerol 3-phosphate <=> Glycerol. ATP + Glycerol <=> ADP + sn-Glycerol 3-phosphate (R00847, EC 2.7.1.30). Catalysed by glycerol kinase: RGUI_3008.
sn-Glycerol 3-phosphate <=> Glycerone phosphate. sn-Glycerol 3-phosphate + FAD <=> Glycerone phosphate + FADH2 (R00848, EC 1.1.5.3). Catalysed by glycerol-3-phosphate dehydrogenase: RGUI_3007.
sn-Glycerol 3-phosphate <=> 1-Acyl-sn-glycerol 3-phosphate. Acyl phosphate + sn-Glycerol 3-phosphate <=> 1-Acyl-sn-glycerol 3-phosphate + Orthophosphate (R12241, EC 2.3.1.275). Catalysed by acyl phosphate:glycerol-3-phosphate acyltransferase: RGUI_2077.
[Glycine cleavage system H]-N6-octanoyl-L-lysine <=> Dihydrolipoylprotein (R12691). Catalysed by lipoyl synthase: RGUI_1290; lipoyl synthase: RGUI_1288.
CDP-diacylglycerol <=> Phosphatidylglycerophosphate. CDP-diacylglycerol + sn-Glycerol 3-phosphate <=> CMP + Phosphatidylglycerophosphate (R01801, EC 2.7.8.5). Catalysed by CDP-diacylglycerol---glycerol-3-phosphate 3-phosphatidyltransferase: RGUI_2109.
Phosphatidylglycerophosphate <=> Phosphatidylglycerol. Phosphatidylglycerophosphate + H2O <=> Phosphatidylglycerol + Orthophosphate (R02029, EC 3.1.3.27). Catalysed by phosphatidylglycerophosphatase A: RGUI_4020.
D-Glucose 6-phosphate <=> D-Glucose. ATP + D-Glucose <=> ADP + D-Glucose 6-phosphate (R00299, EC 2.7.1.2). Catalysed by glucokinase: RGUI_3518.
D-Glucose 6-phosphate <=> D-Fructose 6-phosphate (R00771, EC 5.3.1.9). Catalysed by glucose-6-phosphate isomerase: RGUI_2206.
D-Ornithine <=> 5-Amino-2-oxopentanoic acid. D-Ornithine + 2-Oxo acid <=> 5-Amino-2-oxopentanoic acid + D-Amino acid (R02459, EC 2.6.1.21). Catalysed by D-alanine transaminase: RGUI_3148.
Glutathione <=> Cys-Gly. Glutathione + H2O <=> Cys-Gly + L-Glutamate (R00494, EC 3.4.19.13). Catalysed by gamma-glutamyltranspeptidase / glutathione hydrolase: RGUI_2372, RGUI_4314, RGUI_4315.
Cys-Gly <=> Glycine + L-Cysteine. Cys-Gly + H2O <=> L-Cysteine + Glycine (R00899, EC 3.4.11.1, 3.4.11.2). Catalysed by leucyl aminopeptidase: RGUI_1508, RGUI_3330; aminopeptidase N: RGUI_3447.
Glutathione <=> (5-L-Glutamyl)-L-amino acid. Glutathione + L-Amino acid <=> Cys-Gly + (5-L-Glutamyl)-L-amino acid (R01262, EC 2.3.2.2). Catalysed by gamma-glutamyltranspeptidase / glutathione hydrolase: RGUI_2372, RGUI_4314, RGUI_4315.
Glutathione <=> R-S-Glutathione. RX + Glutathione <=> Halide + R-S-Glutathione (R03522, EC 2.5.1.18). Catalysed by glutathione S-transferase: RGUI_0438, RGUI_0915, RGUI_2289, RGUI_3291, RGUI_3393.
R-S-Glutathione <=> R-S-Cysteinylglycine. R-S-Glutathione + H2O <=> R-S-Cysteinylglycine + L-Glutamate (R03916, EC 2.3.2.2). Catalysed by gamma-glutamyltranspeptidase / glutathione hydrolase: RGUI_2372, RGUI_4314, RGUI_4315.
R-S-Cysteinylglycine <=> S-Substituted L-cysteine. R-S-Cysteinylglycine + H2O <=> S-Substituted L-cysteine + Glycine (R04951, EC 3.4.11.1, 3.4.11.2). Catalysed by leucyl aminopeptidase: RGUI_1508, RGUI_3330; aminopeptidase N: RGUI_3447.
Glutathione disulfide <=> Glutathione. 2 Glutathione + NADP+ <=> Glutathione disulfide + NADPH + H+ (R00115, EC 1.8.1.7). Catalysed by glutathione reductase (NADPH): RGUI_1210.
Glutathione <=> 5-Oxoproline + Cys-Gly. Glutathione <=> Cys-Gly + 5-Oxoproline (R11861, EC 4.3.2.7). Catalysed by glutathione-specific gamma-glutamylcyclotransferase: RGUI_1418.
Glutathione disulfide <=> Glutathione. Hydrogen peroxide + 2 Glutathione <=> Glutathione disulfide + 2 H2O (R00274, EC 1.11.1.9). Catalysed by glutathione peroxidase: RGUI_2926.
